Pathway: Metabolic pathways - Acinetobacter oleivorans (part 1 of 8)
KEGG pathway acd01100
Organism: Acinetobacter oleivorans (Prokaryotes > Bacteria > other Gammaproteobacteria > Acinetobacter)
Projected from a reference pathway through KEGG orthologs, so not all of it need apply to this organism.
Class: Pathway map

Fatty acid biosynthesis, elongation (module M00083, complete in this genome)
1. Acetyl-[acyl-carrier protein] + Malonyl-[acyl-carrier protein] <=> Acetoacetyl-[acp]. Acetyl-[acyl-carrier protein] + Malonyl-[acyl-carrier protein] <=> Acetoacetyl-[acp] + CO2 + Acyl-carrier protein (R04355, EC 2.3.1.179, 2.3.1.41). Catalysed by 3-oxoacyl-[acyl-carrier-protein] synthase I: AOLE_15395, AOLE_16820; 3-oxoacyl-[acyl-carrier-protein] synthase II: AOLE_16805.
2. Acetoacetyl-[acp] <=> (3R)-3-Hydroxybutanoyl-[acyl-carrier protein]. (3R)-3-Hydroxybutanoyl-[acyl-carrier protein] + NADP+ <=> Acetoacetyl-[acp] + NADPH + H+ (R04533, EC 1.1.1.100). Catalysed by 3-oxoacyl-[acyl-carrier protein] reductase: fabG (AOLE_06920), AOLE_08550, AOLE_11635, AOLE_12545, AOLE_15575, AOLE_16810.
3. (3R)-3-Hydroxybutanoyl-[acyl-carrier protein] <=> But-2-enoyl-[acyl-carrier protein]. (3R)-3-Hydroxybutanoyl-[acyl-carrier protein] <=> But-2-enoyl-[acyl-carrier protein] + H2O (R04428, EC 4.2.1.59). Catalysed by 3-hydroxyacyl-[acyl-carrier-protein] dehydratase: fabZ (AOLE_07355).
4. But-2-enoyl-[acyl-carrier protein] <=> Butyryl-[acp]. Butyryl-[acp] + NAD+ <=> But-2-enoyl-[acyl-carrier protein] + NADH + H+ (R04429, EC 1.3.1.9). Catalysed by enoyl-[acyl-carrier protein] reductase I: AOLE_16760. Alternatively: Butyryl-[acp] + NADP+ <=> But-2-enoyl-[acyl-carrier protein] + NADPH + H+ (R04430, EC 1.3.1.10). Catalysed by enoyl-[acyl-carrier protein] reductase I: AOLE_16760.
5. Butyryl-[acp] + Malonyl-[acyl-carrier protein] <=> 3-Oxohexanoyl-[acp]. Butyryl-[acp] + Malonyl-[acyl-carrier protein] <=> 3-Oxohexanoyl-[acp] + CO2 + Acyl-carrier protein (R04952, EC 2.3.1.179, 2.3.1.41). Catalysed by 3-oxoacyl-[acyl-carrier-protein] synthase I: AOLE_15395, AOLE_16820; 3-oxoacyl-[acyl-carrier-protein] synthase II: AOLE_16805.
6. 3-Oxohexanoyl-[acp] <=> (3R)-3-Hydroxyhexanoyl-[acyl-carrier protein]. (3R)-3-Hydroxyhexanoyl-[acyl-carrier protein] + NADP+ <=> 3-Oxohexanoyl-[acp] + NADPH + H+ (R04953, EC 1.1.1.100). Catalysed by 3-oxoacyl-[acyl-carrier protein] reductase: fabG, AOLE_08550, AOLE_11635, AOLE_12545, AOLE_15575, AOLE_16810.
7. (3R)-3-Hydroxyhexanoyl-[acyl-carrier protein] <=> trans-Hex-2-enoyl-[acp]. (3R)-3-Hydroxyhexanoyl-[acyl-carrier protein] <=> trans-Hex-2-enoyl-[acp] + H2O (R04954, EC 4.2.1.59). Catalysed by 3-hydroxyacyl-[acyl-carrier-protein] dehydratase: fabZ.
8. trans-Hex-2-enoyl-[acp] <=> Hexanoyl-[acp]. Hexanoyl-[acp] + NAD+ <=> trans-Hex-2-enoyl-[acp] + NADH + H+ (R04955, EC 1.3.1.9). Catalysed by enoyl-[acyl-carrier protein] reductase I: AOLE_16760. Alternatively: Hexanoyl-[acp] + NADP+ <=> trans-Hex-2-enoyl-[acp] + NADPH + H+ (R04956, EC 1.3.1.10). Catalysed by enoyl-[acyl-carrier protein] reductase I: AOLE_16760.
9. Hexanoyl-[acp] + Malonyl-[acyl-carrier protein] <=> 3-Oxooctanoyl-[acp]. Hexanoyl-[acp] + Malonyl-[acyl-carrier protein] <=> 3-Oxooctanoyl-[acp] + CO2 + Acyl-carrier protein (R04957, EC 2.3.1.179, 2.3.1.41). Catalysed by 3-oxoacyl-[acyl-carrier-protein] synthase I: AOLE_15395, AOLE_16820; 3-oxoacyl-[acyl-carrier-protein] synthase II: AOLE_16805.
10. 3-Oxooctanoyl-[acp] <=> (3R)-3-Hydroxyoctanoyl-[acyl-carrier protein]. (3R)-3-Hydroxyoctanoyl-[acyl-carrier protein] + NADP+ <=> 3-Oxooctanoyl-[acp] + NADPH + H+ (R04536, EC 1.1.1.100). Catalysed by 3-oxoacyl-[acyl-carrier protein] reductase: fabG, AOLE_08550, AOLE_11635, AOLE_12545, AOLE_15575, AOLE_16810.
11. (3R)-3-Hydroxyoctanoyl-[acyl-carrier protein] <=> trans-Oct-2-enoyl-[acp]. (3R)-3-Hydroxyoctanoyl-[acyl-carrier protein] <=> trans-Oct-2-enoyl-[acp] + H2O (R04537, EC 4.2.1.59). Catalysed by 3-hydroxyacyl-[acyl-carrier-protein] dehydratase: fabZ.
12. trans-Oct-2-enoyl-[acp] <=> Octanoyl-[acp]. Octanoyl-[acp] + NAD+ <=> trans-Oct-2-enoyl-[acp] + NADH + H+ (R04958, EC 1.3.1.9). Catalysed by enoyl-[acyl-carrier protein] reductase I: AOLE_16760. Alternatively: Octanoyl-[acp] + NADP+ <=> trans-Oct-2-enoyl-[acp] + NADPH + H+ (R04959, EC 1.3.1.10). Catalysed by enoyl-[acyl-carrier protein] reductase I: AOLE_16760.
13. Octanoyl-[acp] + Malonyl-[acyl-carrier protein] <=> 3-Oxodecanoyl-[acp]. Octanoyl-[acp] + Malonyl-[acyl-carrier protein] <=> 3-Oxodecanoyl-[acp] + CO2 + Acyl-carrier protein (R04960, EC 2.3.1.179, 2.3.1.41). Catalysed by 3-oxoacyl-[acyl-carrier-protein] synthase I: AOLE_15395, AOLE_16820; 3-oxoacyl-[acyl-carrier-protein] synthase II: AOLE_16805.
14. 3-Oxodecanoyl-[acp] <=> (3R)-3-Hydroxydecanoyl-[acyl-carrier protein]. (3R)-3-Hydroxydecanoyl-[acyl-carrier protein] + NADP+ <=> 3-Oxodecanoyl-[acp] + NADPH (R04534, EC 1.1.1.100). Catalysed by 3-oxoacyl-[acyl-carrier protein] reductase: fabG, AOLE_08550, AOLE_11635, AOLE_12545, AOLE_15575, AOLE_16810.
15. (3R)-3-Hydroxydecanoyl-[acyl-carrier protein] <=> trans-Dec-2-enoyl-[acp]. (3R)-3-Hydroxydecanoyl-[acyl-carrier protein] <=> trans-Dec-2-enoyl-[acp] + H2O (R04535, EC 4.2.1.59). Catalysed by 3-hydroxyacyl-[acyl-carrier-protein] dehydratase: fabZ.
16. trans-Dec-2-enoyl-[acp] <=> Decanoyl-[acp]. Decanoyl-[acp] + NAD+ <=> trans-Dec-2-enoyl-[acp] + NADH + H+ (R04961, EC 1.3.1.9). Catalysed by enoyl-[acyl-carrier protein] reductase I: AOLE_16760. Alternatively: Decanoyl-[acp] + NADP+ <=> trans-Dec-2-enoyl-[acp] + NADPH + H+ (R04962, EC 1.3.1.10). Catalysed by enoyl-[acyl-carrier protein] reductase I: AOLE_16760.
17. Decanoyl-[acp] + Malonyl-[acyl-carrier protein] <=> 3-Oxododecanoyl-[acp]. Decanoyl-[acp] + Malonyl-[acyl-carrier protein] <=> 3-Oxododecanoyl-[acp] + CO2 + Acyl-carrier protein (R04963, EC 2.3.1.179, 2.3.1.41). Catalysed by 3-oxoacyl-[acyl-carrier-protein] synthase I: AOLE_15395, AOLE_16820; 3-oxoacyl-[acyl-carrier-protein] synthase II: AOLE_16805.
18. 3-Oxododecanoyl-[acp] <=> (3R)-3-Hydroxydodecanoyl-[acyl-carrier protein]. (3R)-3-Hydroxydodecanoyl-[acyl-carrier protein] + NADP+ <=> 3-Oxododecanoyl-[acp] + NADPH + H+ (R04964, EC 1.1.1.100). Catalysed by 3-oxoacyl-[acyl-carrier protein] reductase: fabG, AOLE_08550, AOLE_11635, AOLE_12545, AOLE_15575, AOLE_16810.
19. (3R)-3-Hydroxydodecanoyl-[acyl-carrier protein] <=> trans-Dodec-2-enoyl-[acp]. (3R)-3-Hydroxydodecanoyl-[acyl-carrier protein] <=> trans-Dodec-2-enoyl-[acp] + H2O (R04965, EC 4.2.1.59). Catalysed by 3-hydroxyacyl-[acyl-carrier-protein] dehydratase: fabZ.
20. trans-Dodec-2-enoyl-[acp] <=> Dodecanoyl-[acyl-carrier protein]. Dodecanoyl-[acyl-carrier protein] + NAD+ <=> trans-Dodec-2-enoyl-[acp] + NADH + H+ (R04724, EC 1.3.1.9). Catalysed by enoyl-[acyl-carrier protein] reductase I: AOLE_16760. Alternatively: Dodecanoyl-[acyl-carrier protein] + NADP+ <=> trans-Dodec-2-enoyl-[acp] + NADPH + H+ (R04725, EC 1.3.1.10). Catalysed by enoyl-[acyl-carrier protein] reductase I: AOLE_16760.
21. Dodecanoyl-[acyl-carrier protein] + Malonyl-[acyl-carrier protein] <=> 3-Oxotetradecanoyl-[acp]. Dodecanoyl-[acyl-carrier protein] + Malonyl-[acyl-carrier protein] <=> 3-Oxotetradecanoyl-[acp] + CO2 + Acyl-carrier protein (R04726, EC 2.3.1.179, 2.3.1.41). Catalysed by 3-oxoacyl-[acyl-carrier-protein] synthase I: AOLE_15395, AOLE_16820; 3-oxoacyl-[acyl-carrier-protein] synthase II: AOLE_16805.
22. 3-Oxotetradecanoyl-[acp] <=> (3R)-3-Hydroxytetradecanoyl-[acyl-carrier protein]. (3R)-3-Hydroxytetradecanoyl-[acyl-carrier protein] + NADP+ <=> 3-Oxotetradecanoyl-[acp] + NADPH + H+ (R04566, EC 1.1.1.100). Catalysed by 3-oxoacyl-[acyl-carrier protein] reductase: fabG, AOLE_08550, AOLE_11635, AOLE_12545, AOLE_15575, AOLE_16810.
23. (3R)-3-Hydroxytetradecanoyl-[acyl-carrier protein] <=> trans-Tetradec-2-enoyl-[acp]. (3R)-3-Hydroxytetradecanoyl-[acyl-carrier protein] <=> trans-Tetradec-2-enoyl-[acp] + H2O (R04568, EC 4.2.1.59). Catalysed by 3-hydroxyacyl-[acyl-carrier-protein] dehydratase: fabZ.
24. trans-Tetradec-2-enoyl-[acp] <=> Tetradecanoyl-[acp]. Tetradecanoyl-[acp] + NAD+ <=> trans-Tetradec-2-enoyl-[acp] + NADH + H+ (R04966, EC 1.3.1.9). Catalysed by enoyl-[acyl-carrier protein] reductase I: AOLE_16760. Alternatively: Tetradecanoyl-[acp] + NADP+ <=> trans-Tetradec-2-enoyl-[acp] + NADPH + H+ (R04967, EC 1.3.1.10). Catalysed by enoyl-[acyl-carrier protein] reductase I: AOLE_16760.
25. Tetradecanoyl-[acp] + Malonyl-[acyl-carrier protein] <=> 3-Oxohexadecanoyl-[acp]. Tetradecanoyl-[acp] + Malonyl-[acyl-carrier protein] <=> 3-Oxohexadecanoyl-[acp] + CO2 + Acyl-carrier protein (R04968, EC 2.3.1.179, 2.3.1.41). Catalysed by 3-oxoacyl-[acyl-carrier-protein] synthase I: AOLE_15395, AOLE_16820; 3-oxoacyl-[acyl-carrier-protein] synthase II: AOLE_16805.
26. 3-Oxohexadecanoyl-[acp] <=> (3R)-3-Hydroxypalmitoyl-[acyl-carrier protein]. (3R)-3-Hydroxypalmitoyl-[acyl-carrier protein] + NADP+ <=> 3-Oxohexadecanoyl-[acp] + NADPH + H+ (R04543, EC 1.1.1.100). Catalysed by 3-oxoacyl-[acyl-carrier protein] reductase: fabG, AOLE_08550, AOLE_11635, AOLE_12545, AOLE_15575, AOLE_16810.
27. (3R)-3-Hydroxypalmitoyl-[acyl-carrier protein] <=> trans-Hexadec-2-enoyl-[acp]. (3R)-3-Hydroxypalmitoyl-[acyl-carrier protein] <=> trans-Hexadec-2-enoyl-[acp] + H2O (R04544, EC 4.2.1.59). Catalysed by 3-hydroxyacyl-[acyl-carrier-protein] dehydratase: fabZ.
28. trans-Hexadec-2-enoyl-[acp] <=> Hexadecanoyl-[acp]. Hexadecanoyl-[acp] + NAD+ <=> trans-Hexadec-2-enoyl-[acp] + NADH + H+ (R04969, EC 1.3.1.9). Catalysed by enoyl-[acyl-carrier protein] reductase I: AOLE_16760. Alternatively: Hexadecanoyl-[acp] + NADP+ <=> trans-Hexadec-2-enoyl-[acp] + NADPH + H+ (R04970, EC 1.3.1.10). Catalysed by enoyl-[acyl-carrier protein] reductase I: AOLE_16760.

beta-Oxidation (module M00087, complete in this genome)
1. Palmitoyl-CoA <=> trans-Hexadec-2-enoyl-CoA. Palmitoyl-CoA + FAD <=> trans-Hexadec-2-enoyl-CoA + FADH2 (R01279, EC 1.3.8.7, 1.3.8.8, 1.3.99.-). Catalysed by acyl-CoA dehydrogenase: AOLE_02410, AOLE_08485, AOLE_10545, AOLE_13760; long-chain-acyl-CoA dehydrogenase: AOLE_02230, AOLE_05635; acyl-CoA dehydrogenase: fadE (AOLE_05365).
2. trans-Hexadec-2-enoyl-CoA <=> (S)-3-Hydroxyhexadecanoyl-CoA. (S)-3-Hydroxyhexadecanoyl-CoA <=> trans-Hexadec-2-enoyl-CoA + H2O (R04738, EC 4.2.1.17). Catalysed by enoyl-CoA hydratase: AOLE_11925, AOLE_12910, AOLE_18800; 3-hydroxyacyl-CoA dehydrogenase / enoyl-CoA hydratase / 3-hydroxybutyryl-CoA epimerase: AOLE_02960; 3-hydroxyacyl-CoA dehydrogenase / enoyl-CoA hydratase / 3-hydroxybutyryl-CoA epimerase / enoyl-CoA isomerase: fadB (AOLE_17905).
3. (S)-3-Hydroxyhexadecanoyl-CoA <=> 3-Oxopalmitoyl-CoA. (S)-3-Hydroxyhexadecanoyl-CoA + NAD+ <=> 3-Oxopalmitoyl-CoA + NADH + H+ (R04737, EC 1.1.1.35). Catalysed by 3-hydroxyacyl-CoA dehydrogenase / enoyl-CoA hydratase / 3-hydroxybutyryl-CoA epimerase: AOLE_02960; 3-hydroxyacyl-CoA dehydrogenase / enoyl-CoA hydratase / 3-hydroxybutyryl-CoA epimerase / enoyl-CoA isomerase: fadB.
4. 3-Oxopalmitoyl-CoA <=> Tetradecanoyl-CoA + Acetyl-CoA. Tetradecanoyl-CoA + Acetyl-CoA <=> CoA + 3-Oxopalmitoyl-CoA (R03991, EC 2.3.1.16). Catalysed by acetyl-CoA acyltransferase: fadA (AOLE_17910).
5. Tetradecanoyl-CoA <=> trans-Tetradec-2-enoyl-CoA. Tetradecanoyl-CoA + FAD <=> trans-Tetradec-2-enoyl-CoA + FADH2 (R03990, EC 1.3.8.7, 1.3.8.8, 1.3.99.-). Catalysed by acyl-CoA dehydrogenase: AOLE_02410, AOLE_08485, AOLE_10545, AOLE_13760; long-chain-acyl-CoA dehydrogenase: AOLE_02230, AOLE_05635; acyl-CoA dehydrogenase: fadE.
6. trans-Tetradec-2-enoyl-CoA <=> (S)-3-Hydroxytetradecanoyl-CoA. (S)-3-Hydroxytetradecanoyl-CoA <=> trans-Tetradec-2-enoyl-CoA + H2O (R04740, EC 4.2.1.17). Catalysed by enoyl-CoA hydratase: AOLE_11925, AOLE_12910, AOLE_18800; 3-hydroxyacyl-CoA dehydrogenase / enoyl-CoA hydratase / 3-hydroxybutyryl-CoA epimerase: AOLE_02960; 3-hydroxyacyl-CoA dehydrogenase / enoyl-CoA hydratase / 3-hydroxybutyryl-CoA epimerase / enoyl-CoA isomerase: fadB.
7. (S)-3-Hydroxytetradecanoyl-CoA <=> 3-Oxotetradecanoyl-CoA. (S)-3-Hydroxytetradecanoyl-CoA + NAD+ <=> 3-Oxotetradecanoyl-CoA + NADH (R04739, EC 1.1.1.35). Catalysed by 3-hydroxyacyl-CoA dehydrogenase / enoyl-CoA hydratase / 3-hydroxybutyryl-CoA epimerase: AOLE_02960; 3-hydroxyacyl-CoA dehydrogenase / enoyl-CoA hydratase / 3-hydroxybutyryl-CoA epimerase / enoyl-CoA isomerase: fadB.
8. 3-Oxotetradecanoyl-CoA <=> Lauroyl-CoA + Acetyl-CoA. Lauroyl-CoA + Acetyl-CoA <=> CoA + 3-Oxotetradecanoyl-CoA (R03858, EC 2.3.1.16). Catalysed by acetyl-CoA acyltransferase: fadA.
9. Lauroyl-CoA <=> 2-trans-Dodecenoyl-CoA. Lauroyl-CoA + FAD <=> 2-trans-Dodecenoyl-CoA + FADH2 (R03857, EC 1.3.8.7, 1.3.8.8, 1.3.99.-). Catalysed by acyl-CoA dehydrogenase: AOLE_02410, AOLE_08485, AOLE_10545, AOLE_13760; long-chain-acyl-CoA dehydrogenase: AOLE_02230, AOLE_05635; acyl-CoA dehydrogenase: fadE.
10. 2-trans-Dodecenoyl-CoA <=> (S)-3-Hydroxydodecanoyl-CoA. (S)-3-Hydroxydodecanoyl-CoA <=> 2-trans-Dodecenoyl-CoA + H2O (R04170, EC 4.2.1.17). Catalysed by enoyl-CoA hydratase: AOLE_11925, AOLE_12910, AOLE_18800; 3-hydroxyacyl-CoA dehydrogenase / enoyl-CoA hydratase / 3-hydroxybutyryl-CoA epimerase: AOLE_02960; 3-hydroxyacyl-CoA dehydrogenase / enoyl-CoA hydratase / 3-hydroxybutyryl-CoA epimerase / enoyl-CoA isomerase: fadB.
11. (S)-3-Hydroxydodecanoyl-CoA <=> 3-Oxododecanoyl-CoA. (S)-3-Hydroxydodecanoyl-CoA + NAD+ <=> 3-Oxododecanoyl-CoA + NADH + H+ (R04741, EC 1.1.1.35). Catalysed by 3-hydroxyacyl-CoA dehydrogenase / enoyl-CoA hydratase / 3-hydroxybutyryl-CoA epimerase: AOLE_02960; 3-hydroxyacyl-CoA dehydrogenase / enoyl-CoA hydratase / 3-hydroxybutyryl-CoA epimerase / enoyl-CoA isomerase: fadB.
12. 3-Oxododecanoyl-CoA <=> Decanoyl-CoA + Acetyl-CoA. Decanoyl-CoA + Acetyl-CoA <=> CoA + 3-Oxododecanoyl-CoA (R04742, EC 2.3.1.16). Catalysed by acetyl-CoA acyltransferase: fadA.
13. Decanoyl-CoA <=> trans-Dec-2-enoyl-CoA. Decanoyl-CoA + FAD <=> trans-Dec-2-enoyl-CoA + FADH2 (R04754, EC 1.3.8.7, 1.3.8.8, 1.3.99.-). Catalysed by acyl-CoA dehydrogenase: AOLE_02410, AOLE_08485, AOLE_10545, AOLE_13760; long-chain-acyl-CoA dehydrogenase: AOLE_02230, AOLE_05635; acyl-CoA dehydrogenase: fadE.
14. trans-Dec-2-enoyl-CoA <=> (S)-Hydroxydecanoyl-CoA. (S)-Hydroxydecanoyl-CoA <=> trans-Dec-2-enoyl-CoA + H2O (R04744, EC 4.2.1.17). Catalysed by enoyl-CoA hydratase: AOLE_11925, AOLE_12910, AOLE_18800; 3-hydroxyacyl-CoA dehydrogenase / enoyl-CoA hydratase / 3-hydroxybutyryl-CoA epimerase: AOLE_02960; 3-hydroxyacyl-CoA dehydrogenase / enoyl-CoA hydratase / 3-hydroxybutyryl-CoA epimerase / enoyl-CoA isomerase: fadB.
15. (S)-Hydroxydecanoyl-CoA <=> 3-Oxodecanoyl-CoA. Reaction R04743. No gene is listed for this step.
16. 3-Oxodecanoyl-CoA <=> Octanoyl-CoA + Acetyl-CoA. Octanoyl-CoA + Acetyl-CoA <=> CoA + 3-Oxodecanoyl-CoA (R03778, EC 2.3.1.16). Catalysed by acetyl-CoA acyltransferase: fadA.
17. Octanoyl-CoA <=> trans-Oct-2-enoyl-CoA. Octanoyl-CoA + FAD <=> trans-Oct-2-enoyl-CoA + FADH2 (R03777, EC 1.3.8.7, 1.3.8.8, 1.3.99.-). Catalysed by acyl-CoA dehydrogenase: AOLE_02410, AOLE_08485, AOLE_10545, AOLE_13760; long-chain-acyl-CoA dehydrogenase: AOLE_02230, AOLE_05635; acyl-CoA dehydrogenase: fadE.
18. trans-Oct-2-enoyl-CoA <=> (S)-3-Hydroxyoctanoyl-CoA. (S)-3-Hydroxyoctanoyl-CoA <=> trans-Oct-2-enoyl-CoA + H2O (R04746, EC 4.2.1.17). Catalysed by enoyl-CoA hydratase: AOLE_11925, AOLE_12910, AOLE_18800; 3-hydroxyacyl-CoA dehydrogenase / enoyl-CoA hydratase / 3-hydroxybutyryl-CoA epimerase: AOLE_02960; 3-hydroxyacyl-CoA dehydrogenase / enoyl-CoA hydratase / 3-hydroxybutyryl-CoA epimerase / enoyl-CoA isomerase: fadB.
19. (S)-3-Hydroxyoctanoyl-CoA <=> 3-Oxooctanoyl-CoA. (S)-3-Hydroxyoctanoyl-CoA + NAD+ <=> 3-Oxooctanoyl-CoA + NADH + H+ (R04745, EC 1.1.1.35). Catalysed by 3-hydroxyacyl-CoA dehydrogenase / enoyl-CoA hydratase / 3-hydroxybutyryl-CoA epimerase: AOLE_02960; 3-hydroxyacyl-CoA dehydrogenase / enoyl-CoA hydratase / 3-hydroxybutyryl-CoA epimerase / enoyl-CoA isomerase: fadB.
20. 3-Oxooctanoyl-CoA <=> Hexanoyl-CoA + Acetyl-CoA. Hexanoyl-CoA + Acetyl-CoA <=> CoA + 3-Oxooctanoyl-CoA (R04747, EC 2.3.1.16). Catalysed by acetyl-CoA acyltransferase: fadA.
21. Hexanoyl-CoA <=> trans-Hex-2-enoyl-CoA. Hexanoyl-CoA + FAD <=> trans-Hex-2-enoyl-CoA + FADH2 (R04751, EC 1.3.8.1, 1.3.8.7, 1.3.8.8, 1.3.99.-). Catalysed by butyryl-CoA dehydrogenase: AOLE_18805; acyl-CoA dehydrogenase: AOLE_02410, AOLE_08485, AOLE_10545, AOLE_13760; long-chain-acyl-CoA dehydrogenase: AOLE_02230, AOLE_05635; acyl-CoA dehydrogenase: fadE.
22. trans-Hex-2-enoyl-CoA <=> (S)-Hydroxyhexanoyl-CoA. (S)-Hydroxyhexanoyl-CoA <=> trans-Hex-2-enoyl-CoA + H2O (R04749, EC 4.2.1.17). Catalysed by enoyl-CoA hydratase: AOLE_11925, AOLE_12910, AOLE_18800; 3-hydroxyacyl-CoA dehydrogenase / enoyl-CoA hydratase / 3-hydroxybutyryl-CoA epimerase: AOLE_02960; 3-hydroxyacyl-CoA dehydrogenase / enoyl-CoA hydratase / 3-hydroxybutyryl-CoA epimerase / enoyl-CoA isomerase: fadB.
23. (S)-Hydroxyhexanoyl-CoA <=> 3-Oxohexanoyl-CoA. (S)-Hydroxyhexanoyl-CoA + NAD+ <=> 3-Oxohexanoyl-CoA + NADH + H+ (R04748, EC 1.1.1.35). Catalysed by 3-hydroxyacyl-CoA dehydrogenase / enoyl-CoA hydratase / 3-hydroxybutyryl-CoA epimerase: AOLE_02960; 3-hydroxyacyl-CoA dehydrogenase / enoyl-CoA hydratase / 3-hydroxybutyryl-CoA epimerase / enoyl-CoA isomerase: fadB.
24. 3-Oxohexanoyl-CoA <=> Butanoyl-CoA + Acetyl-CoA. Acetyl-CoA + Butanoyl-CoA <=> CoA + 3-Oxohexanoyl-CoA (R01177, EC 2.3.1.16, 2.3.1.9). Catalysed by acetyl-CoA C-acetyltransferase: AOLE_02965, AOLE_03005, AOLE_06915, AOLE_10115; acetyl-CoA acyltransferase: fadA.
25. Butanoyl-CoA <=> Crotonoyl-CoA. Butanoyl-CoA + FAD <=> FADH2 + Crotonoyl-CoA (R01175, EC 1.3.8.1, 1.3.8.7, 1.3.99.-). Catalysed by butyryl-CoA dehydrogenase: AOLE_18805; acyl-CoA dehydrogenase: AOLE_02410, AOLE_08485, AOLE_10545, AOLE_13760; acyl-CoA dehydrogenase: fadE.
26. Crotonoyl-CoA <=> (S)-3-Hydroxybutanoyl-CoA. (S)-3-Hydroxybutanoyl-CoA <=> Crotonoyl-CoA + H2O (R03026, EC 4.2.1.150, 4.2.1.17). Catalysed by enoyl-CoA hydratase: AOLE_11925, AOLE_12910, AOLE_18800; short-chain-enoyl-CoA hydratase: AOLE_08900; 3-hydroxyacyl-CoA dehydrogenase / enoyl-CoA hydratase / 3-hydroxybutyryl-CoA epimerase: AOLE_02960; 3-hydroxyacyl-CoA dehydrogenase / enoyl-CoA hydratase / 3-hydroxybutyryl-CoA epimerase / enoyl-CoA isomerase: fadB.
27. (S)-3-Hydroxybutanoyl-CoA <=> Acetoacetyl-CoA. (S)-3-Hydroxybutanoyl-CoA + NAD+ <=> Acetoacetyl-CoA + NADH + H+ (R01975, EC 1.1.1.35). Catalysed by 3-hydroxyacyl-CoA dehydrogenase / enoyl-CoA hydratase / 3-hydroxybutyryl-CoA epimerase: AOLE_02960; 3-hydroxyacyl-CoA dehydrogenase / enoyl-CoA hydratase / 3-hydroxybutyryl-CoA epimerase / enoyl-CoA isomerase: fadB.
28. Acetoacetyl-CoA <=> Acetyl-CoA. 2 Acetyl-CoA <=> CoA + Acetoacetyl-CoA (R00238, EC 2.3.1.16, 2.3.1.9). Catalysed by acetyl-CoA C-acetyltransferase: AOLE_02965, AOLE_03005, AOLE_06915, AOLE_10115; acetyl-CoA acyltransferase: fadA.

Citrate cycle (TCA cycle, Krebs cycle) (module M00009, complete in this genome)
1. Acetyl-CoA + Oxaloacetate <=> Citrate. Citrate + CoA <=> Acetyl-CoA + H2O + Oxaloacetate (R00351, EC 2.3.3.1, 2.3.3.5). Catalysed by citrate synthase: AOLE_03680; 2-methylcitrate synthase: AOLE_19000.
2. Citrate <=> Isocitrate. Citrate <=> cis-Aconitate + H2O (R01325, EC 4.2.1.3). Catalysed by aconitate hydratase: AOLE_16670; aconitate hydratase 2 / 2-methylisocitrate dehydratase: AOLE_06510. Then: Isocitrate <=> cis-Aconitate + H2O (R01900, EC 4.2.1.3). Catalysed by aconitate hydratase: AOLE_16670; aconitate hydratase 2 / 2-methylisocitrate dehydratase: AOLE_06510. Alternatively: Citrate <=> Isocitrate (R01324, EC 4.2.1.3). Catalysed by aconitate hydratase: AOLE_16670; aconitate hydratase 2 / 2-methylisocitrate dehydratase: AOLE_06510.
3. Isocitrate <=> 2-Oxoglutarate. Isocitrate + NADP+ <=> Oxalosuccinate + NADPH + H+ (R01899, EC 1.1.1.42). Catalysed by isocitrate dehydrogenase: AOLE_04755, AOLE_04765. Then: Oxalosuccinate <=> 2-Oxoglutarate + CO2 (R00268, EC 1.1.1.42). Catalysed by isocitrate dehydrogenase: AOLE_04755, AOLE_04765. Alternatively: Isocitrate + NADP+ <=> 2-Oxoglutarate + CO2 + NADPH + H+ (R00267, EC 1.1.1.42). Catalysed by isocitrate dehydrogenase: AOLE_04755, AOLE_04765.
4. 2-Oxoglutarate + Enzyme N6-(lipoyl)lysine => [Dihydrolipoyllysine-residue succinyltransferase] S-succinyldihydrolipoyllysine. 2-Oxoglutarate + Thiamin diphosphate <=> 3-Carboxy-1-hydroxypropyl-ThPP + CO2 (R00621, EC 1.2.4.2). Catalysed by 2-oxoglutarate dehydrogenase E1 component: sucA (AOLE_03715). Then: 3-Carboxy-1-hydroxypropyl-ThPP + Enzyme N6-(lipoyl)lysine <=> [Dihydrolipoyllysine-residue succinyltransferase] S-succinyldihydrolipoyllysine + Thiamin diphosphate (R03316, EC 1.2.4.2). Catalysed by 2-oxoglutarate dehydrogenase E1 component: sucA. Alternatively: 2-Oxoglutarate + Enzyme N6-(lipoyl)lysine <=> [Dihydrolipoyllysine-residue succinyltransferase] S-succinyldihydrolipoyllysine + CO2 (R01700, EC 1.2.4.2). Catalysed by 2-oxoglutarate dehydrogenase E1 component: sucA.
5. [Dihydrolipoyllysine-residue succinyltransferase] S-succinyldihydrolipoyllysine => Succinyl-CoA + Enzyme N6-(dihydrolipoyl)lysine. Succinyl-CoA + Enzyme N6-(dihydrolipoyl)lysine <=> CoA + [Dihydrolipoyllysine-residue succinyltransferase] S-succinyldihydrolipoyllysine (R02570, EC 2.3.1.61). Catalysed by 2-oxoglutarate dehydrogenase E2 component (dihydrolipoamide succinyltransferase): AOLE_03720.
6. Enzyme N6-(dihydrolipoyl)lysine <=> Enzyme N6-(lipoyl)lysine. Enzyme N6-(dihydrolipoyl)lysine + NAD+ <=> Enzyme N6-(lipoyl)lysine + NADH + H+ (R07618, EC 1.8.1.4). Catalysed by dihydrolipoyl dehydrogenase: AOLE_02565, AOLE_03725, AOLE_10245.
7. Succinyl-CoA <=> Succinate. ATP + Succinate + CoA <=> ADP + Orthophosphate + Succinyl-CoA (R00405, EC 6.2.1.5). Catalysed by succinyl-CoA synthetase alpha subunit: AOLE_03735; succinyl-CoA synthetase beta subunit: sucC (AOLE_03730). Alternatively: Succinyl-CoA + Acetate <=> Acetyl-CoA + Succinate (R10343, EC 2.8.3.18). Catalysed by succinyl-CoA:acetate CoA-transferase: AOLE_01295.
8. Succinate <=> Fumarate. Quinone + Succinate <=> Hydroquinone + Fumarate (R02164, EC 1.3.5.1). Catalysed by succinate dehydrogenase flavoprotein subunit: sdhA (AOLE_03695); succinate dehydrogenase iron-sulfur subunit: sdhB (AOLE_03700); succinate dehydrogenase cytochrome b subunit: AOLE_03685; succinate dehydrogenase membrane anchor subunit: AOLE_03690.
9. Fumarate <=> (S)-Malate. (S)-Malate <=> Fumarate + H2O (R01082, EC 4.2.1.2). Catalysed by fumarate hydratase, class I: AOLE_17010; fumarate hydratase, class II: fumC (AOLE_07235).
10. (S)-Malate <=> Oxaloacetate. (S)-Malate + NAD+ <=> Oxaloacetate + NADH + H+ (R00342, EC 1.1.1.37). Catalysed by malate dehydrogenase: AOLE_02365. Alternatively: (S)-Malate + Quinone <=> Oxaloacetate + Hydroquinone (R00361, EC 1.1.5.4). Catalysed by malate dehydrogenase (quinone): AOLE_14730.

Tetrahydrofolate biosynthesis, GTP => THF (module M00126, complete in this genome)
1. GTP <=> Formamidopyrimidine nucleoside triphosphate. GTP + H2O <=> Formamidopyrimidine nucleoside triphosphate (R00428, EC 3.5.4.16). Catalysed by GTP cyclohydrolase IA: AOLE_05225; GTP cyclohydrolase IB: AOLE_12050.
2. Formamidopyrimidine nucleoside triphosphate <=> 2,5-Diaminopyrimidine nucleoside triphosphate. Formamidopyrimidine nucleoside triphosphate + H2O <=> 2,5-Diaminopyrimidine nucleoside triphosphate + Formate (R05046, EC 3.5.4.16). Catalysed by GTP cyclohydrolase IA: AOLE_05225; GTP cyclohydrolase IB: AOLE_12050.
3. 2,5-Diaminopyrimidine nucleoside triphosphate <=> 2,5-Diamino-6-(5'-triphosphoryl-3',4'-trihydroxy-2'-oxopentyl)-amino-4-oxopyrimidine (R05048, EC 3.5.4.16). Catalysed by GTP cyclohydrolase IA: AOLE_05225; GTP cyclohydrolase IB: AOLE_12050.
4. 2,5-Diamino-6-(5'-triphosphoryl-3',4'-trihydroxy-2'-oxopentyl)-amino-4-oxopyrimidine <=> 7,8-Dihydroneopterin 3'-triphosphate. 7,8-Dihydroneopterin 3'-triphosphate + H2O <=> 2,5-Diamino-6-(5'-triphosphoryl-3',4'-trihydroxy-2'-oxopentyl)-amino-4-oxopyrimidine (R04639, EC 3.5.4.16). Catalysed by GTP cyclohydrolase IA: AOLE_05225; GTP cyclohydrolase IB: AOLE_12050.
5. 7,8-Dihydroneopterin 3'-triphosphate <=> Dihydroneopterin phosphate. Reaction R04638. No gene is listed for this step.
6. Dihydroneopterin phosphate <=> 7,8-Dihydroneopterin. Reaction R04621. No gene is listed for this step.
Alternative to steps 5-6: 7,8-Dihydroneopterin 3'-triphosphate <=> 7,8-Dihydroneopterin. 7,8-Dihydroneopterin 3'-triphosphate + 3 H2O <=> 7,8-Dihydroneopterin + 3 Orthophosphate (R04620, EC 3.1.3.1). Catalysed by alkaline phosphatase D: AOLE_03855.
7. 7,8-Dihydroneopterin <=> 6-(Hydroxymethyl)-7,8-dihydropterin. 7,8-Dihydroneopterin <=> Glycolaldehyde + 6-(Hydroxymethyl)-7,8-dihydropterin (R03504, EC 4.1.2.25). Catalysed by 7,8-dihydroneopterin aldolase/epimerase/oxygenase: AOLE_06435.
8. 6-(Hydroxymethyl)-7,8-dihydropterin <=> 6-Hydroxymethyl-7,8-dihydropterin diphosphate. ATP + 6-(Hydroxymethyl)-7,8-dihydropterin <=> AMP + 6-Hydroxymethyl-7,8-dihydropterin diphosphate (R03503, EC 2.7.6.3). Catalysed by 2-amino-4-hydroxy-6-hydroxymethyldihydropteridine diphosphokinase: AOLE_06440, AOLE_16540.
9. From the product of step 7: 6-(Hydroxymethyl)-7,8-dihydropterin <=> Dihydropteroate. 6-(Hydroxymethyl)-7,8-dihydropterin + 4-Aminobenzoate <=> Dihydropteroate + H2O (R03066, EC 2.5.1.15). Catalysed by dihydropteroate synthase: AOLE_03840.
10. From the product of step 8: 6-Hydroxymethyl-7,8-dihydropterin diphosphate <=> Dihydropteroate. 6-Hydroxymethyl-7,8-dihydropterin diphosphate + 4-Aminobenzoate <=> Diphosphate + Dihydropteroate (R03067, EC 2.5.1.15). Catalysed by dihydropteroate synthase: AOLE_03840.
11. Dihydropteroate <=> Dihydrofolate. ATP + Dihydropteroate + L-Glutamate <=> ADP + Orthophosphate + Dihydrofolate (R02237, EC 6.3.2.12, 6.3.2.17). Catalysed by dihydrofolate synthase / folylpolyglutamate synthase: AOLE_02895.
12. Dihydrofolate <=> Tetrahydrofolate. Tetrahydrofolate + NAD+ <=> Dihydrofolate + NADH + H+ (R00936, EC 1.5.1.3). Catalysed by dihydrofolate reductase: AOLE_17140. Alternatively: Tetrahydrofolate + NADP+ <=> Dihydrofolate + NADPH + H+ (R00939, EC 1.5.1.3). Catalysed by dihydrofolate reductase: AOLE_17140.

De novo purine biosynthesis, PRPP + glutamine => IMP (module M00048, complete in this genome)
1. 5-Phospho-alpha-D-ribose 1-diphosphate + L-Glutamine <=> 5-Phosphoribosylamine. 5-Phosphoribosylamine + Diphosphate + L-Glutamate <=> L-Glutamine + 5-Phospho-alpha-D-ribose 1-diphosphate + H2O (R01072, EC 2.4.2.14). Catalysed by amidophosphoribosyltransferase: AOLE_05795.
2. 5-Phosphoribosylamine <=> 5'-Phosphoribosylglycinamide. ATP + 5-Phosphoribosylamine + Glycine <=> ADP + Orthophosphate + 5'-Phosphoribosylglycinamide (R04144, EC 6.3.4.13). Catalysed by phosphoribosylamine---glycine ligase: AOLE_06215.
3. 5'-Phosphoribosylglycinamide <=> 5'-Phosphoribosyl-N-formylglycinamide. 10-Formyltetrahydrofolate + 5'-Phosphoribosylglycinamide <=> Tetrahydrofolate + 5'-Phosphoribosyl-N-formylglycinamide (R04325, EC 2.1.2.2). Catalysed by phosphoribosylglycinamide formyltransferase 1: AOLE_04290. Alternatively: Formate + ATP + 5'-Phosphoribosylglycinamide <=> ADP + Orthophosphate + 5'-Phosphoribosyl-N-formylglycinamide (R06974, EC 6.3.1.21). Catalysed by phosphoribosylglycinamide formyltransferase 2: purT (AOLE_11310).
4. 5'-Phosphoribosyl-N-formylglycinamide <=> 2-(Formamido)-N1-(5'-phosphoribosyl)acetamidine. ATP + 5'-Phosphoribosyl-N-formylglycinamide + L-Glutamine + H2O <=> ADP + Orthophosphate + 2-(Formamido)-N1-(5'-phosphoribosyl)acetamidine + L-Glutamate (R04463, EC 6.3.5.3). Catalysed by phosphoribosylformylglycinamidine synthase: AOLE_04400.
5. 2-(Formamido)-N1-(5'-phosphoribosyl)acetamidine <=> Aminoimidazole ribotide. ATP + 2-(Formamido)-N1-(5'-phosphoribosyl)acetamidine <=> ADP + Orthophosphate + Aminoimidazole ribotide (R04208, EC 6.3.3.1). Catalysed by phosphoribosylformylglycinamidine cyclo-ligase: AOLE_04295.
6. Aminoimidazole ribotide <=> 5-Carboxyamino-1-(5-phospho-D-ribosyl)imidazole. ATP + Aminoimidazole ribotide + HCO3- <=> ADP + Orthophosphate + 5-Carboxyamino-1-(5-phospho-D-ribosyl)imidazole (R07404, EC 6.3.4.18). Catalysed by 5-(carboxyamino)imidazole ribonucleotide synthase: AOLE_19385.
7. 5-Carboxyamino-1-(5-phospho-D-ribosyl)imidazole <=> 1-(5-Phospho-D-ribosyl)-5-amino-4-imidazolecarboxylate (R07405, EC 5.4.99.18). Catalysed by 5-(carboxyamino)imidazole ribonucleotide mutase: AOLE_19390.
8. 1-(5-Phospho-D-ribosyl)-5-amino-4-imidazolecarboxylate <=> 1-(5'-Phosphoribosyl)-5-amino-4-(N-succinocarboxamide)-imidazole. ATP + 1-(5-Phospho-D-ribosyl)-5-amino-4-imidazolecarboxylate + L-Aspartate <=> ADP + Orthophosphate + 1-(5'-Phosphoribosyl)-5-amino-4-(N-succinocarboxamide)-imidazole (R04591, EC 6.3.2.6). Catalysed by phosphoribosylaminoimidazole-succinocarboxamide synthase: AOLE_00265.
